Glycerophospholipid metabolism in Saccharomyces cerevisiae S288C (part 4 of 4)
Subsystem of The Consensus Genome-Scale Metabolic Model of Yeast (hongzhonglu/digital_cell_course), a genome-scale metabolic model of Saccharomyces cerevisiae S288C. It holds 394 reactions and 21 genes.

reaction | equation | compartment | EC | gene rule | PMID
r_2577: CL synthase (1-16:0, 2-18:1, 3-16:1, 4-18:1), mitochondrial membrane | CDP-diacylglycerol (1-16:0, 2-18:1) + phosphatidylglycerol (1-16:1, 2-18:1) => 2 H+ + CMP + cardiolipin (1-16:0, 2-18:1, 3-16:1, 4-18:1) | mitochondrial membrane | 2.7.8.41 | CRD1 [YDL142C] | 22345606
r_2445: CDP-diacylglycerol synthase (1-16:1, 2-18:1), mitochondrial membrane | CTP + H+ + phosphatidate (1-16:1, 2-18:1) <=> diphosphate + CDP-diacylglycerol (1-16:1, 2-18:1) | mitochondrial membrane | 2.7.7.41 | CDS1 [YBR029C] | 22345606
r_2578: CL synthase (1-16:1, 2-18:1, 3-16:0, 4-16:1), mitochondrial membrane | CDP-diacylglycerol (1-16:1, 2-18:1) + phosphatidylglycerol (1-16:0, 2-16:1) => 2 H+ + CMP + cardiolipin (1-16:1, 2-18:1, 3-16:0, 4-16:1) | mitochondrial membrane | 2.7.8.41 | CRD1 [YDL142C] | 22345606
r_2579: CL synthase (1-16:1, 2-18:1, 3-16:1, 4-16:1), mitochondrial membrane | CDP-diacylglycerol (1-16:1, 2-18:1) + phosphatidylglycerol (1-16:1, 2-16:1) => 2 H+ + CMP + cardiolipin (1-16:1, 2-18:1, 3-16:1, 4-16:1) | mitochondrial membrane | 2.7.8.41 | CRD1 [YDL142C] | 22345606
r_2580: CL synthase (1-16:1, 2-18:1, 3-18:0, 4-16:1), mitochondrial membrane | CDP-diacylglycerol (1-16:1, 2-18:1) + phosphatidylglycerol (1-18:0, 2-16:1) => 2 H+ + CMP + cardiolipin (1-16:1, 2-18:1, 3-18:0, 4-16:1) | mitochondrial membrane | 2.7.8.41 | CRD1 [YDL142C] | 22345606
r_2581: CL synthase (1-16:1, 2-18:1, 3-18:1, 4-16:1), mitochondrial membrane | CDP-diacylglycerol (1-16:1, 2-18:1) + phosphatidylglycerol (1-18:1, 2-16:1) => 2 H+ + CMP + cardiolipin (1-16:1, 2-18:1, 3-18:1, 4-16:1) | mitochondrial membrane | 2.7.8.41 | CRD1 [YDL142C] | 22345606
r_2582: CL synthase (1-16:1, 2-18:1, 3-16:0, 4-18:1), mitochondrial membrane | CDP-diacylglycerol (1-16:1, 2-18:1) + phosphatidylglycerol (1-16:0, 2-18:1) => 2 H+ + CMP + cardiolipin (1-16:1, 2-18:1, 3-16:0, 4-18:1) | mitochondrial membrane | 2.7.8.41 | CRD1 [YDL142C] | 22345606
r_2583: CL synthase (1-16:1, 2-18:1, 3-16:1, 4-18:1), mitochondrial membrane | CDP-diacylglycerol (1-16:1, 2-18:1) + phosphatidylglycerol (1-16:1, 2-18:1) => 2 H+ + CMP + cardiolipin (1-16:1, 2-18:1, 3-16:1, 4-18:1) | mitochondrial membrane | 2.7.8.41 | CRD1 [YDL142C] | 22345606
r_2464: PS decarboxylase (1-16:0, 2-16:1), mitochondrial membrane | phosphatidyl-L-serine (1-16:0, 2-16:1) => CO2 + phosphatidylethanolamine (1-16:0, 2-16:1) | mitochondrial membrane | 4.1.1.65 | PSD1 [YNL169C] | 22345606
r_2465: PS decarboxylase (1-16:1, 2-16:1), mitochondrial membrane | phosphatidyl-L-serine (1-16:1, 2-16:1) => CO2 + phosphatidylethanolamine (1-16:1, 2-16:1) | mitochondrial membrane | 4.1.1.65 | PSD1 [YNL169C] | 22345606
r_2466: PS decarboxylase (1-18:0, 2-16:1), mitochondrial membrane | phosphatidyl-L-serine (1-18:0, 2-16:1) => CO2 + phosphatidylethanolamine (1-18:0, 2-16:1) | mitochondrial membrane | 4.1.1.65 | PSD1 [YNL169C] | 22345606
r_2467: PS decarboxylase (1-18:1, 2-16:1), mitochondrial membrane | phosphatidyl-L-serine (1-18:1, 2-16:1) => CO2 + phosphatidylethanolamine (1-18:1, 2-16:1) | mitochondrial membrane | 4.1.1.65 | PSD1 [YNL169C] | 22345606
r_2468: PS decarboxylase (1-16:0, 2-18:1), mitochondrial membrane | phosphatidyl-L-serine (1-16:0, 2-18:1) => CO2 + phosphatidylethanolamine (1-16:0, 2-18:1) | mitochondrial membrane | 4.1.1.65 | PSD1 [YNL169C] | 22345606
r_2469: PS decarboxylase (1-16:1, 2-18:1), mitochondrial membrane | phosphatidyl-L-serine (1-16:1, 2-18:1) => CO2 + phosphatidylethanolamine (1-16:1, 2-18:1) | mitochondrial membrane | 4.1.1.65 | PSD1 [YNL169C] | 22345606
r_2470: PS decarboxylase (1-18:0, 2-18:1), mitochondrial membrane | phosphatidyl-L-serine (1-18:0, 2-18:1) => CO2 + phosphatidylethanolamine (1-18:0, 2-18:1) | mitochondrial membrane | 4.1.1.65 | PSD1 [YNL169C] | 22345606
r_2471: PS decarboxylase (1-18:1, 2-18:1), mitochondrial membrane | phosphatidyl-L-serine (1-18:1, 2-18:1) => CO2 + phosphatidylethanolamine (1-18:1, 2-18:1) | mitochondrial membrane | 4.1.1.65 | PSD1 [YNL169C] | 22345606
r_2512: DAG kinase (1-16:0, 2-16:1), ER membrane | H+ + diglyceride (1-16:0, 2-16:1) + CTP => phosphatidate (1-16:0, 2-16:1) + CDP | endoplasmic reticulum membrane | 2.7.1.174 | DGK1 [YOR311C] | 22345606
r_2432: CDP-diacylglycerol synthase (1-16:0, 2-16:1), ER membrane | H+ + phosphatidate (1-16:0, 2-16:1) + CTP <=> diphosphate + CDP-diacylglycerol (1-16:0, 2-16:1) | endoplasmic reticulum membrane | 2.7.7.41 | CDS1 [YBR029C] | 22345606
r_2446: PS synthase (1-16:0, 2-16:1), ER membrane | CDP-diacylglycerol (1-16:0, 2-16:1) + L-serine => 2 H+ + CMP + phosphatidyl-L-serine (1-16:0, 2-16:1) | endoplasmic reticulum membrane | 2.7.8.8 | CHO1 [YER026C] | 22345606
r_2513: DAG kinase (1-16:1, 2-16:1), ER membrane | H+ + diglyceride (1-16:1, 2-16:1) + CTP => phosphatidate (1-16:1, 2-16:1) + CDP | endoplasmic reticulum membrane | 2.7.1.174 | DGK1 [YOR311C] | 22345606
r_2433: CDP-diacylglycerol synthase (1-16:1, 2-16:1), ER membrane | H+ + phosphatidate (1-16:1, 2-16:1) + CTP <=> diphosphate + CDP-diacylglycerol (1-16:1, 2-16:1) | endoplasmic reticulum membrane | 2.7.7.41 | CDS1 [YBR029C] | 22345606
r_2447: PS synthase (1-16:1, 2-16:1), ER membrane | CDP-diacylglycerol (1-16:1, 2-16:1) + L-serine => 2 H+ + CMP + phosphatidyl-L-serine (1-16:1, 2-16:1) | endoplasmic reticulum membrane | 2.7.8.8 | CHO1 [YER026C] | 22345606
r_2514: DAG kinase (1-18:0, 2-16:1), ER membrane | H+ + diglyceride (1-18:0, 2-16:1) + CTP => phosphatidate (1-18:0, 2-16:1) + CDP | endoplasmic reticulum membrane | 2.7.1.174 | DGK1 [YOR311C] | 22345606
r_2434: CDP-diacylglycerol synthase (1-18:0, 2-16:1), ER membrane | H+ + phosphatidate (1-18:0, 2-16:1) + CTP <=> diphosphate + CDP-diacylglycerol (1-18:0, 2-16:1) | endoplasmic reticulum membrane | 2.7.7.41 | CDS1 [YBR029C] | 22345606
r_2448: PS synthase (1-18:0, 2-16:1), ER membrane | CDP-diacylglycerol (1-18:0, 2-16:1) + L-serine => 2 H+ + CMP + phosphatidyl-L-serine (1-18:0, 2-16:1) | endoplasmic reticulum membrane | 2.7.8.8 | CHO1 [YER026C] | 22345606
r_2515: DAG kinase (1-18:1, 2-16:1), ER membrane | H+ + diglyceride (1-18:1, 2-16:1) + CTP => phosphatidate (1-18:1, 2-16:1) + CDP | endoplasmic reticulum membrane | 2.7.1.174 | DGK1 [YOR311C] | 22345606
r_2435: CDP-diacylglycerol synthase (1-18:1, 2-16:1), ER membrane | H+ + phosphatidate (1-18:1, 2-16:1) + CTP <=> diphosphate + CDP-diacylglycerol (1-18:1, 2-16:1) | endoplasmic reticulum membrane | 2.7.7.41 | CDS1 [YBR029C] | 22345606
r_2449: PS synthase (1-18:1, 2-16:1), ER membrane | CDP-diacylglycerol (1-18:1, 2-16:1) + L-serine => 2 H+ + CMP + phosphatidyl-L-serine (1-18:1, 2-16:1) | endoplasmic reticulum membrane | 2.7.8.8 | CHO1 [YER026C] | 22345606
r_2516: DAG kinase (1-16:0, 2-18:1), ER membrane | H+ + diglyceride (1-16:0, 2-18:1) + CTP => phosphatidate (1-16:0, 2-18:1) + CDP | endoplasmic reticulum membrane | 2.7.1.174 | DGK1 [YOR311C] | 22345606
r_2436: CDP-diacylglycerol synthase (1-16:0, 2-18:1), ER membrane | H+ + phosphatidate (1-16:0, 2-18:1) + CTP <=> diphosphate + CDP-diacylglycerol (1-16:0, 2-18:1) | endoplasmic reticulum membrane | 2.7.7.41 | CDS1 [YBR029C] | 22345606
r_2450: PS synthase (1-16:0, 2-18:1), ER membrane | CDP-diacylglycerol (1-16:0, 2-18:1) + L-serine => 2 H+ + CMP + phosphatidyl-L-serine (1-16:0, 2-18:1) | endoplasmic reticulum membrane | 2.7.8.8 | CHO1 [YER026C] | 22345606
r_2517: DAG kinase (1-16:1, 2-18:1), ER membrane | H+ + diglyceride (1-16:1, 2-18:1) + CTP => phosphatidate (1-16:1, 2-18:1) + CDP | endoplasmic reticulum membrane | 2.7.1.174 | DGK1 [YOR311C] | 22345606
r_2437: CDP-diacylglycerol synthase (1-16:1, 2-18:1), ER membrane | H+ + phosphatidate (1-16:1, 2-18:1) + CTP <=> diphosphate + CDP-diacylglycerol (1-16:1, 2-18:1) | endoplasmic reticulum membrane | 2.7.7.41 | CDS1 [YBR029C] | 22345606
r_2451: PS synthase (1-16:1, 2-18:1), ER membrane | CDP-diacylglycerol (1-16:1, 2-18:1) + L-serine => 2 H+ + CMP + phosphatidyl-L-serine (1-16:1, 2-18:1) | endoplasmic reticulum membrane | 2.7.8.8 | CHO1 [YER026C] | 22345606
r_2518: DAG kinase (1-18:0, 2-18:1), ER membrane | H+ + diglyceride (1-18:0, 2-18:1) + CTP => phosphatidate (1-18:0, 2-18:1) + CDP | endoplasmic reticulum membrane | 2.7.1.174 | DGK1 [YOR311C] | 22345606
r_2438: CDP-diacylglycerol synthase (1-18:0, 2-18:1), ER membrane | H+ + phosphatidate (1-18:0, 2-18:1) + CTP <=> diphosphate + CDP-diacylglycerol (1-18:0, 2-18:1) | endoplasmic reticulum membrane | 2.7.7.41 | CDS1 [YBR029C] | 22345606
r_2452: PS synthase (1-18:0, 2-18:1), ER membrane | CDP-diacylglycerol (1-18:0, 2-18:1) + L-serine => 2 H+ + CMP + phosphatidyl-L-serine (1-18:0, 2-18:1) | endoplasmic reticulum membrane | 2.7.8.8 | CHO1 [YER026C] | 22345606
r_2519: DAG kinase (1-18:1, 2-18:1), ER membrane | H+ + diglyceride (1-18:1, 2-18:1) + CTP => phosphatidate (1-18:1, 2-18:1) + CDP | endoplasmic reticulum membrane | 2.7.1.174 | DGK1 [YOR311C] | 22345606
r_2439: CDP-diacylglycerol synthase (1-18:1, 2-18:1), ER membrane | H+ + phosphatidate (1-18:1, 2-18:1) + CTP <=> diphosphate + CDP-diacylglycerol (1-18:1, 2-18:1) | endoplasmic reticulum membrane | 2.7.7.41 | CDS1 [YBR029C] | 22345606
r_2453: PS synthase (1-18:1, 2-18:1), ER membrane | CDP-diacylglycerol (1-18:1, 2-18:1) + L-serine => 2 H+ + CMP + phosphatidyl-L-serine (1-18:1, 2-18:1) | endoplasmic reticulum membrane | 2.7.8.8 | CHO1 [YER026C] | 22345606
r_2520: ethanolaminephosphotransferase (1-16:0, 2-16:1), ER membrane | diglyceride (1-16:0, 2-16:1) + CDP-ethanolamine => H+ + CMP + phosphatidylethanolamine (1-16:0, 2-16:1) | endoplasmic reticulum membrane | 2.7.8.1, 2.7.8.2 | EPT1 [YHR123W] | 22345606
r_2488: PE methyltransferase (1-16:0, 2-16:1), ER membrane | phosphatidylethanolamine (1-16:0, 2-16:1) + S-adenosyl-L-methionine => H+ + S-adenosyl-L-homocysteine + phosphatidyl-N-methylethanolamine (1-16:0, 2-16:1) | endoplasmic reticulum membrane | 2.1.1.17, 2.1.1.71 | CHO2 [YGR157W] or OPI3 [YJR073C] | 22345606
r_2496: phosphatidyl-N-methylethanolamine methyltransferase (1-16:0, 2-16:1), ER membrane | S-adenosyl-L-methionine + phosphatidyl-N-methylethanolamine (1-16:0, 2-16:1) => H+ + S-adenosyl-L-homocysteine + phosphatidyl-N,N-dimethylethanolamine (1-16:0, 2-16:1) | endoplasmic reticulum membrane | 2.1.1.17, 2.1.1.71 | OPI3 [YJR073C] | 22345606
r_2504: phosphatidyl-N,N-dimethylethanolamine methyltransferase (1-16:0, 2-16:1), ER membrane | S-adenosyl-L-methionine + phosphatidyl-N,N-dimethylethanolamine (1-16:0, 2-16:1) => H+ + S-adenosyl-L-homocysteine + phosphatidylcholine (1-16:0, 2-16:1) | endoplasmic reticulum membrane | 2.1.1.17, 2.1.1.71 | OPI3 [YJR073C] | 22345606
r_2521: ethanolaminephosphotransferase (1-16:1, 2-16:1), ER membrane | diglyceride (1-16:1, 2-16:1) + CDP-ethanolamine => H+ + CMP + phosphatidylethanolamine (1-16:1, 2-16:1) | endoplasmic reticulum membrane | 2.7.8.1, 2.7.8.2 | EPT1 [YHR123W] | 22345606
r_2489: PE methyltransferase (1-16:1, 2-16:1), ER membrane | S-adenosyl-L-methionine + phosphatidylethanolamine (1-16:1, 2-16:1) => H+ + S-adenosyl-L-homocysteine + phosphatidyl-N-methylethanolamine (1-16:1, 2-16:1) | endoplasmic reticulum membrane | 2.1.1.17, 2.1.1.71 | CHO2 [YGR157W] or OPI3 [YJR073C] | 22345606
r_2497: phosphatidyl-N-methylethanolamine methyltransferase (1-16:1, 2-16:1), ER membrane | S-adenosyl-L-methionine + phosphatidyl-N-methylethanolamine (1-16:1, 2-16:1) => H+ + S-adenosyl-L-homocysteine + phosphatidyl-N,N-dimethylethanolamine (1-16:1, 2-16:1) | endoplasmic reticulum membrane | 2.1.1.17, 2.1.1.71 | OPI3 [YJR073C] | 22345606
r_2505: phosphatidyl-N,N-dimethylethanolamine methyltransferase (1-16:1, 2-16:1), ER membrane | S-adenosyl-L-methionine + phosphatidyl-N,N-dimethylethanolamine (1-16:1, 2-16:1) => H+ + S-adenosyl-L-homocysteine + phosphatidylcholine (1-16:1, 2-16:1) | endoplasmic reticulum membrane | 2.1.1.17, 2.1.1.71 | OPI3 [YJR073C] | 22345606
r_2522: ethanolaminephosphotransferase (1-18:0, 2-16:1), ER membrane | diglyceride (1-18:0, 2-16:1) + CDP-ethanolamine => H+ + CMP + phosphatidylethanolamine (1-18:0, 2-16:1) | endoplasmic reticulum membrane | 2.7.8.1, 2.7.8.2 | EPT1 [YHR123W] | 22345606
r_2490: PE methyltransferase (1-18:0, 2-16:1), ER membrane | S-adenosyl-L-methionine + phosphatidylethanolamine (1-18:0, 2-16:1) => H+ + S-adenosyl-L-homocysteine + phosphatidyl-N-methylethanolamine (1-18:0, 2-16:1) | endoplasmic reticulum membrane | 2.1.1.17, 2.1.1.71 | CHO2 [YGR157W] or OPI3 [YJR073C] | 22345606
r_2498: phosphatidyl-N-methylethanolamine methyltransferase (1-18:0, 2-16:1), ER membrane | S-adenosyl-L-methionine + phosphatidyl-N-methylethanolamine (1-18:0, 2-16:1) => H+ + S-adenosyl-L-homocysteine + phosphatidyl-N,N-dimethylethanolamine (1-18:0, 2-16:1) | endoplasmic reticulum membrane | 2.1.1.17, 2.1.1.71 | OPI3 [YJR073C] | 22345606
r_2506: phosphatidyl-N,N-dimethylethanolamine methyltransferase (1-18:0, 2-16:1), ER membrane | S-adenosyl-L-methionine + phosphatidyl-N,N-dimethylethanolamine (1-18:0, 2-16:1) => H+ + S-adenosyl-L-homocysteine + phosphatidylcholine (1-18:0, 2-16:1) | endoplasmic reticulum membrane | 2.1.1.17, 2.1.1.71 | OPI3 [YJR073C] | 22345606
r_2523: ethanolaminephosphotransferase (1-18:1, 2-16:1), ER membrane | diglyceride (1-18:1, 2-16:1) + CDP-ethanolamine => H+ + CMP + phosphatidylethanolamine (1-18:1, 2-16:1) | endoplasmic reticulum membrane | 2.7.8.1, 2.7.8.2 | EPT1 [YHR123W] | 22345606
r_2491: PE methyltransferase (1-18:1, 2-16:1), ER membrane | S-adenosyl-L-methionine + phosphatidylethanolamine (1-18:1, 2-16:1) => H+ + S-adenosyl-L-homocysteine + phosphatidyl-N-methylethanolamine (1-18:1, 2-16:1) | endoplasmic reticulum membrane | 2.1.1.17, 2.1.1.71 | CHO2 [YGR157W] or OPI3 [YJR073C] | 22345606
r_2499: phosphatidyl-N-methylethanolamine methyltransferase (1-18:1, 2-16:1), ER membrane | S-adenosyl-L-methionine + phosphatidyl-N-methylethanolamine (1-18:1, 2-16:1) => H+ + S-adenosyl-L-homocysteine + phosphatidyl-N,N-dimethylethanolamine (1-18:1, 2-16:1) | endoplasmic reticulum membrane | 2.1.1.17, 2.1.1.71 | OPI3 [YJR073C] | 22345606
r_2507: phosphatidyl-N,N-dimethylethanolamine methyltransferase (1-18:1, 2-16:1), ER membrane | S-adenosyl-L-methionine + phosphatidyl-N,N-dimethylethanolamine (1-18:1, 2-16:1) => H+ + S-adenosyl-L-homocysteine + phosphatidylcholine (1-18:1, 2-16:1) | endoplasmic reticulum membrane | 2.1.1.17, 2.1.1.71 | OPI3 [YJR073C] | 22345606
r_2524: ethanolaminephosphotransferase (1-16:0, 2-18:1), ER membrane | diglyceride (1-16:0, 2-18:1) + CDP-ethanolamine => H+ + CMP + phosphatidylethanolamine (1-16:0, 2-18:1) | endoplasmic reticulum membrane | 2.7.8.1, 2.7.8.2 | EPT1 [YHR123W] | 22345606
r_2492: PE methyltransferase (1-16:0, 2-18:1), ER membrane | S-adenosyl-L-methionine + phosphatidylethanolamine (1-16:0, 2-18:1) => H+ + S-adenosyl-L-homocysteine + phosphatidyl-N-methylethanolamine (1-16:0, 2-18:1) | endoplasmic reticulum membrane | 2.1.1.17, 2.1.1.71 | CHO2 [YGR157W] or OPI3 [YJR073C] | 22345606
r_2500: phosphatidyl-N-methylethanolamine methyltransferase (1-16:0, 2-18:1), ER membrane | S-adenosyl-L-methionine + phosphatidyl-N-methylethanolamine (1-16:0, 2-18:1) => H+ + S-adenosyl-L-homocysteine + phosphatidyl-N,N-dimethylethanolamine (1-16:0, 2-18:1) | endoplasmic reticulum membrane | 2.1.1.17, 2.1.1.71 | OPI3 [YJR073C] | 22345606
r_2508: phosphatidyl-N,N-dimethylethanolamine methyltransferase (1-16:0, 2-18:1), ER membrane | S-adenosyl-L-methionine + phosphatidyl-N,N-dimethylethanolamine (1-16:0, 2-18:1) => H+ + S-adenosyl-L-homocysteine + phosphatidylcholine (1-16:0, 2-18:1) | endoplasmic reticulum membrane | 2.1.1.17, 2.1.1.71 | OPI3 [YJR073C] | 22345606
r_2525: ethanolaminephosphotransferase (1-16:1, 2-18:1), ER membrane | diglyceride (1-16:1, 2-18:1) + CDP-ethanolamine => H+ + CMP + phosphatidylethanolamine (1-16:1, 2-18:1) | endoplasmic reticulum membrane | 2.7.8.1, 2.7.8.2 | EPT1 [YHR123W] | 22345606
r_2493: PE methyltransferase (1-16:1, 2-18:1), ER membrane | S-adenosyl-L-methionine + phosphatidylethanolamine (1-16:1, 2-18:1) => H+ + S-adenosyl-L-homocysteine + phosphatidyl-N-methylethanolamine (1-16:1, 2-18:1) | endoplasmic reticulum membrane | 2.1.1.17, 2.1.1.71 | CHO2 [YGR157W] or OPI3 [YJR073C] | 22345606
r_2501: phosphatidyl-N-methylethanolamine methyltransferase (1-16:1, 2-18:1), ER membrane | S-adenosyl-L-methionine + phosphatidyl-N-methylethanolamine (1-16:1, 2-18:1) => H+ + S-adenosyl-L-homocysteine + phosphatidyl-N,N-dimethylethanolamine (1-16:1, 2-18:1) | endoplasmic reticulum membrane | 2.1.1.17, 2.1.1.71 | OPI3 [YJR073C] | 22345606
r_2509: phosphatidyl-N,N-dimethylethanolamine methyltransferase (1-16:1, 2-18:1), ER membrane | S-adenosyl-L-methionine + phosphatidyl-N,N-dimethylethanolamine (1-16:1, 2-18:1) => H+ + S-adenosyl-L-homocysteine + phosphatidylcholine (1-16:1, 2-18:1) | endoplasmic reticulum membrane | 2.1.1.17, 2.1.1.71 | OPI3 [YJR073C] | 22345606
r_2526: ethanolaminephosphotransferase (1-18:0, 2-18:1), ER membrane | diglyceride (1-18:0, 2-18:1) + CDP-ethanolamine => H+ + CMP + phosphatidylethanolamine (1-18:0, 2-18:1) | endoplasmic reticulum membrane | 2.7.8.1, 2.7.8.2 | EPT1 [YHR123W] | 22345606
r_2494: PE methyltransferase (1-18:0, 2-18:1), ER membrane | S-adenosyl-L-methionine + phosphatidylethanolamine (1-18:0, 2-18:1) => H+ + S-adenosyl-L-homocysteine + phosphatidyl-N-methylethanolamine (1-18:0, 2-18:1) | endoplasmic reticulum membrane | 2.1.1.17, 2.1.1.71 | CHO2 [YGR157W] or OPI3 [YJR073C] | 22345606
r_2502: phosphatidyl-N-methylethanolamine methyltransferase (1-18:0, 2-18:1), ER membrane | S-adenosyl-L-methionine + phosphatidyl-N-methylethanolamine (1-18:0, 2-18:1) => H+ + S-adenosyl-L-homocysteine + phosphatidyl-N,N-dimethylethanolamine (1-18:0, 2-18:1) | endoplasmic reticulum membrane | 2.1.1.17, 2.1.1.71 | OPI3 [YJR073C] | 22345606
r_2510: phosphatidyl-N,N-dimethylethanolamine methyltransferase (1-18:0, 2-18:1), ER membrane | S-adenosyl-L-methionine + phosphatidyl-N,N-dimethylethanolamine (1-18:0, 2-18:1) => H+ + S-adenosyl-L-homocysteine + phosphatidylcholine (1-18:0, 2-18:1) | endoplasmic reticulum membrane | 2.1.1.17, 2.1.1.71 | OPI3 [YJR073C] | 22345606
r_2527: ethanolaminephosphotransferase (1-18:1, 2-18:1), ER membrane | diglyceride (1-18:1, 2-18:1) + CDP-ethanolamine => H+ + CMP + phosphatidylethanolamine (1-18:1, 2-18:1) | endoplasmic reticulum membrane | 2.7.8.1, 2.7.8.2 | EPT1 [YHR123W] | 22345606
r_2495: PE methyltransferase (1-18:1, 2-18:1), ER membrane | S-adenosyl-L-methionine + phosphatidylethanolamine (1-18:1, 2-18:1) => H+ + S-adenosyl-L-homocysteine + phosphatidyl-N-methylethanolamine (1-18:1, 2-18:1) | endoplasmic reticulum membrane | 2.1.1.17, 2.1.1.71 | CHO2 [YGR157W] or OPI3 [YJR073C] | 22345606
r_2503: phosphatidyl-N-methylethanolamine methyltransferase (1-18:1, 2-18:1), ER membrane | S-adenosyl-L-methionine + phosphatidyl-N-methylethanolamine (1-18:1, 2-18:1) => H+ + S-adenosyl-L-homocysteine + phosphatidyl-N,N-dimethylethanolamine (1-18:1, 2-18:1) | endoplasmic reticulum membrane | 2.1.1.17, 2.1.1.71 | OPI3 [YJR073C] | 22345606
r_2511: phosphatidyl-N,N-dimethylethanolamine methyltransferase (1-18:1, 2-18:1), ER membrane | S-adenosyl-L-methionine + phosphatidyl-N,N-dimethylethanolamine (1-18:1, 2-18:1) => H+ + S-adenosyl-L-homocysteine + phosphatidylcholine (1-18:1, 2-18:1) | endoplasmic reticulum membrane | 2.1.1.17, 2.1.1.71 | OPI3 [YJR073C] | 22345606
r_2528: cholinephosphotransferase (1-16:0, 2-16:1), ER membrane | diglyceride (1-16:0, 2-16:1) + CDP-choline => H+ + CMP + phosphatidylcholine (1-16:0, 2-16:1) | endoplasmic reticulum membrane | 2.7.8.1, 2.7.8.2 | EPT1 [YHR123W] or CPT1 [YNL130C] | 22345606
r_2529: cholinephosphotransferase (1-16:1, 2-16:1), ER membrane | diglyceride (1-16:1, 2-16:1) + CDP-choline => H+ + CMP + phosphatidylcholine (1-16:1, 2-16:1) | endoplasmic reticulum membrane | 2.7.8.1, 2.7.8.2 | EPT1 [YHR123W] or CPT1 [YNL130C] | 22345606
r_2530: cholinephosphotransferase (1-18:0, 2-16:1), ER membrane | diglyceride (1-18:0, 2-16:1) + CDP-choline => H+ + CMP + phosphatidylcholine (1-18:0, 2-16:1) | endoplasmic reticulum membrane | 2.7.8.1, 2.7.8.2 | EPT1 [YHR123W] or CPT1 [YNL130C] | 22345606
r_2531: cholinephosphotransferase (1-18:1, 2-16:1), ER membrane | diglyceride (1-18:1, 2-16:1) + CDP-choline => H+ + CMP + phosphatidylcholine (1-18:1, 2-16:1) | endoplasmic reticulum membrane | 2.7.8.1, 2.7.8.2 | EPT1 [YHR123W] or CPT1 [YNL130C] | 22345606
r_2532: cholinephosphotransferase (1-16:0, 2-18:1), ER membrane | diglyceride (1-16:0, 2-18:1) + CDP-choline => H+ + CMP + phosphatidylcholine (1-16:0, 2-18:1) | endoplasmic reticulum membrane | 2.7.8.1, 2.7.8.2 | EPT1 [YHR123W] or CPT1 [YNL130C] | 22345606
r_2533: cholinephosphotransferase (1-16:1, 2-18:1), ER membrane | diglyceride (1-16:1, 2-18:1) + CDP-choline => H+ + CMP + phosphatidylcholine (1-16:1, 2-18:1) | endoplasmic reticulum membrane | 2.7.8.1, 2.7.8.2 | EPT1 [YHR123W] or CPT1 [YNL130C] | 22345606
r_2534: cholinephosphotransferase (1-18:0, 2-18:1), ER membrane | diglyceride (1-18:0, 2-18:1) + CDP-choline => H+ + CMP + phosphatidylcholine (1-18:0, 2-18:1) | endoplasmic reticulum membrane | 2.7.8.1, 2.7.8.2 | EPT1 [YHR123W] or CPT1 [YNL130C] | 22345606
r_2535: cholinephosphotransferase (1-18:1, 2-18:1), ER membrane | diglyceride (1-18:1, 2-18:1) + CDP-choline => H+ + CMP + phosphatidylcholine (1-18:1, 2-18:1) | endoplasmic reticulum membrane | 2.7.8.1, 2.7.8.2 | EPT1 [YHR123W] or CPT1 [YNL130C] | 22345606
r_3034: PC phospholipase B (1-16:0, 2-16:1), cell envelope | phosphatidylcholine (1-16:0, 2-16:1) + H2O => H+ + 1-acylglycerophosphocholine (16:0) + palmitoleate | cell envelope | 3.1.1.5 | PLB1 [YMR008C] | 22345606
r_3042: LPC phospholipase B (16:0), cell envelope | H2O + 1-acylglycerophosphocholine (16:0) => H+ + sn-glycero-3-phosphocholine + palmitate | cell envelope | 3.1.1.5 | PLB1 [YMR008C] | 22345606
r_3035: PC phospholipase B (1-16:1, 2-16:1), cell envelope | H2O + phosphatidylcholine (1-16:1, 2-16:1) => H+ + palmitoleate + 1-acylglycerophosphocholine (16:1) | cell envelope | 3.1.1.5 | PLB1 [YMR008C] | 22345606
r_3043: LPC phospholipase B (16:1), cell envelope | H2O + 1-acylglycerophosphocholine (16:1) => H+ + sn-glycero-3-phosphocholine + palmitoleate | cell envelope | 3.1.1.5 | PLB1 [YMR008C] | 22345606
r_3036: PC phospholipase B (1-18:0, 2-16:1), cell envelope | H2O + phosphatidylcholine (1-18:0, 2-16:1) => H+ + palmitoleate + 1-acylglycerophosphocholine (18:0) | cell envelope | 3.1.1.5 | PLB1 [YMR008C] | 22345606
r_3044: LPC phospholipase B (18:0), cell envelope | H2O + 1-acylglycerophosphocholine (18:0) => H+ + sn-glycero-3-phosphocholine + stearate | cell envelope | 3.1.1.5 | PLB1 [YMR008C] | 22345606
r_3037: PC phospholipase B (1-18:1, 2-16:1), cell envelope | H2O + phosphatidylcholine (1-18:1, 2-16:1) => H+ + palmitoleate + 1-acylglycerophosphocholine (18:1) | cell envelope | 3.1.1.5 | PLB1 [YMR008C] | 22345606
r_3045: LPC phospholipase B (18:1), cell envelope | H2O + 1-acylglycerophosphocholine (18:1) => H+ + sn-glycero-3-phosphocholine + oleate | cell envelope | 3.1.1.5 | PLB1 [YMR008C] | 22345606
r_3038: PC phospholipase B (1-16:0, 2-18:1), cell envelope | H2O + phosphatidylcholine (1-16:0, 2-18:1) => H+ + 1-acylglycerophosphocholine (16:0) + oleate | cell envelope | 3.1.1.5 | PLB1 [YMR008C] | 22345606
r_3039: PC phospholipase B (1-16:1, 2-18:1), cell envelope | H2O + phosphatidylcholine (1-16:1, 2-18:1) => H+ + 1-acylglycerophosphocholine (16:1) + oleate | cell envelope | 3.1.1.5 | PLB1 [YMR008C] | 22345606
r_3040: PC phospholipase B (1-18:0, 2-18:1), cell envelope | H2O + phosphatidylcholine (1-18:0, 2-18:1) => H+ + 1-acylglycerophosphocholine (18:0) + oleate | cell envelope | 3.1.1.5 | PLB1 [YMR008C] | 22345606
r_3041: PC phospholipase B (1-18:1, 2-18:1), cell envelope | H2O + phosphatidylcholine (1-18:1, 2-18:1) => H+ + 1-acylglycerophosphocholine (18:1) + oleate | cell envelope | 3.1.1.5 | PLB1 [YMR008C] | 22345606
r_3046: PE phospholipase B (1-16:0, 2-16:1), cell envelope | H2O + phosphatidylethanolamine (1-16:0, 2-16:1) => H+ + palmitoleate + 1-acylglycerophosphoethanolamine (16:0) | cell envelope | 3.1.1.5 | PLB2 [YMR006C] or PLB1 [YMR008C] | 22345606
r_3054: LPE phospholipase B (16:0), cell envelope | H2O + 1-acylglycerophosphoethanolamine (16:0) => H+ + palmitate + sn-glycero-3-phosphoethanolamine | cell envelope | 3.1.1.5 | PLB2 [YMR006C] or PLB1 [YMR008C] | 22345606
r_3047: PE phospholipase B (1-16:1, 2-16:1), cell envelope | H2O + phosphatidylethanolamine (1-16:1, 2-16:1) => H+ + palmitoleate + 1-acylglycerophosphoethanolamine (16:1) | cell envelope | 3.1.1.5 | PLB2 [YMR006C] or PLB1 [YMR008C] | 22345606
r_3055: LPE phospholipase B (16:1), cell envelope | H2O + 1-acylglycerophosphoethanolamine (16:1) => H+ + palmitoleate + sn-glycero-3-phosphoethanolamine | cell envelope | 3.1.1.5 | PLB2 [YMR006C] or PLB1 [YMR008C] | 22345606
r_3048: PE phospholipase B (1-18:0, 2-16:1), cell envelope | H2O + phosphatidylethanolamine (1-18:0, 2-16:1) => H+ + palmitoleate + 1-acylglycerophosphoethanolamine (18:0) | cell envelope | 3.1.1.5 | PLB2 [YMR006C] or PLB1 [YMR008C] | 22345606
r_3056: LPE phospholipase B (18:0), cell envelope | H2O + 1-acylglycerophosphoethanolamine (18:0) => H+ + stearate + sn-glycero-3-phosphoethanolamine | cell envelope | 3.1.1.5 | PLB2 [YMR006C] or PLB1 [YMR008C] | 22345606
r_3049: PE phospholipase B (1-18:1, 2-16:1), cell envelope | H2O + phosphatidylethanolamine (1-18:1, 2-16:1) => H+ + palmitoleate + 1-acylglycerophosphoethanolamine (18:1) | cell envelope | 3.1.1.5 | PLB2 [YMR006C] or PLB1 [YMR008C] | 22345606
r_3057: LPE phospholipase B (18:1), cell envelope | H2O + 1-acylglycerophosphoethanolamine (18:1) => H+ + oleate + sn-glycero-3-phosphoethanolamine | cell envelope | 3.1.1.5 | PLB2 [YMR006C] or PLB1 [YMR008C] | 22345606
r_3050: PE phospholipase B (1-16:0, 2-18:1), cell envelope | H2O + phosphatidylethanolamine (1-16:0, 2-18:1) => H+ + oleate + 1-acylglycerophosphoethanolamine (16:0) | cell envelope | 3.1.1.5 | PLB2 [YMR006C] or PLB1 [YMR008C] | 22345606
r_3051: PE phospholipase B (1-16:1, 2-18:1), cell envelope | H2O + phosphatidylethanolamine (1-16:1, 2-18:1) => H+ + oleate + 1-acylglycerophosphoethanolamine (16:1) | cell envelope | 3.1.1.5 | PLB2 [YMR006C] or PLB1 [YMR008C] | 22345606
r_3052: PE phospholipase B (1-18:0, 2-18:1), cell envelope | H2O + phosphatidylethanolamine (1-18:0, 2-18:1) => H+ + oleate + 1-acylglycerophosphoethanolamine (18:0) | cell envelope | 3.1.1.5 | PLB2 [YMR006C] or PLB1 [YMR008C] | 22345606
r_3053: PE phospholipase B (1-18:1, 2-18:1), cell envelope | H2O + phosphatidylethanolamine (1-18:1, 2-18:1) => H+ + oleate + 1-acylglycerophosphoethanolamine (18:1) | cell envelope | 3.1.1.5 | PLB2 [YMR006C] or PLB1 [YMR008C] | 22345606
r_3098: PG phospholipase C (1-16:0, 2-16:1), mitochondrial membrane | H2O + phosphatidylglycerol (1-16:0, 2-16:1) => 2 H+ + glycerol 3-phosphate + diglyceride (1-16:0, 2-16:1) | mitochondrial membrane | 3.1.4.- | PGC1 [YPL206C] | 22345606
r_3099: PG phospholipase C (1-16:1, 2-16:1), mitochondrial membrane | H2O + phosphatidylglycerol (1-16:1, 2-16:1) => 2 H+ + glycerol 3-phosphate + diglyceride (1-16:1, 2-16:1) | mitochondrial membrane | 3.1.4.- | PGC1 [YPL206C] | 22345606
r_3100: PG phospholipase C (1-18:0, 2-16:1), mitochondrial membrane | H2O + phosphatidylglycerol (1-18:0, 2-16:1) => 2 H+ + glycerol 3-phosphate + diglyceride (1-18:0, 2-16:1) | mitochondrial membrane | 3.1.4.- | PGC1 [YPL206C] | 22345606
r_3101: PG phospholipase C (1-18:1, 2-16:1), mitochondrial membrane | H2O + phosphatidylglycerol (1-18:1, 2-16:1) => 2 H+ + glycerol 3-phosphate + diglyceride (1-18:1, 2-16:1) | mitochondrial membrane | 3.1.4.- | PGC1 [YPL206C] | 22345606
r_3102: PG phospholipase C (1-16:0, 2-18:1), mitochondrial membrane | H2O + phosphatidylglycerol (1-16:0, 2-18:1) => 2 H+ + glycerol 3-phosphate + diglyceride (1-16:0, 2-18:1) | mitochondrial membrane | 3.1.4.- | PGC1 [YPL206C] | 22345606
r_3103: PG phospholipase C (1-16:1, 2-18:1), mitochondrial membrane | H2O + phosphatidylglycerol (1-16:1, 2-18:1) => 2 H+ + glycerol 3-phosphate + diglyceride (1-16:1, 2-18:1) | mitochondrial membrane | 3.1.4.- | PGC1 [YPL206C] | 22345606
r_3111: PC phospholipase D (1-18:1, 2-18:1), cell envelope | H+ + H2O + phosphatidylcholine (1-18:1, 2-18:1) => choline + phosphatidate (1-18:1, 2-18:1) | cell envelope | 3.1.4.4 | SPO14 [YKR031C] | 22345606
r_0490: glycerol-3-phosphate dehydrogenase (fad) | FAD + glycerol 3-phosphate + H+ => dihydroxyacetone phosphate + FADH2 | mitochondrion | 1.1.5.3 | GUT2 [YIL155C] | -
r_0492: glycerol-3-phosphate dehydrogenase (NAD) | dihydroxyacetone phosphate + H+ + NADH => glycerol 3-phosphate + NAD | mitochondrion | 1.1.1.8 | GPD2 [YOL059W] | -